One subsystem of Published model iSB619, a genome-scale metabolic model of Staphylococcus aureus subsp. aureus N315: 1 reaction and 1 gene.
The model file names no subsystems; reactions are grouped by the subsystem or pathway that their identifiers have in BiGG, VMH, KEGG or MetaCyc, so a group may be only a fragment of its pathway.

reaction | equation | compartment | EC | gene rule | PMID
CTP synthase (NH3) | ATP + Ammonium + UTP => ADP + CTP + 2 H+ + Phosphate | cytosol | 6.3.4.2 | SA1929 | -

Subsystem: Nucleotide Metabolism